AGORA 1.03 Hafnia alvei ATCC 51873: Glycerophospholipid metabolism (part 1 of 2)
Organism: Hafnia alvei ATCC 51873
191 reactions and 29 genes.

reaction | equation | compartment | EC | gene rule | PMID
14-methyl-hexa-decanoyl-ACP[acyl-carrier-protein] transferase | 14-methyl-hexa-decanoyl-ACP + CoA <=> acyl carrier protein + fa12coa,Anteiso-C17:0 CoA Anteisoheptadecanoyl-CoA | cytosol | - | g.23113.CDS.2965 | -
2-methylbutanoyl-CoA[acyl-carrier-protein] transferase | 2-methylbutanoyl-CoA(4-) + acyl carrier protein <=> 2-methylbutanoyl-ACP,2-methylbutyryl-ACP + CoA | cytosol | - | g.23113.CDS.2965 | -
12-methyl-tetra-decanoyl-ACP[acyl-carrier-protein] transferase | 12-methyl-tetra-decanoyl-ACP + CoA <=> acyl carrier protein + fa4coa,Anteiso-C15:0 CoA Anteisopentadecanoyl-CoA | cytosol | - | g.23113.CDS.2965 | -
2-methylpropionyl-CoA[acyl-carrier-protein] transferase | acyl carrier protein + isobutyryl-CoA(4-) <=> 2-methylpropionyl-ACP,isobutyryl-ACP + CoA | cytosol | - | g.23113.CDS.2965 | -
14-methyl-pentadecanoyl-ACP[acyl-carrier-protein] transferase | 14-methyl-pentadecanoyl-ACP + CoA <=> acyl carrier protein + fa6coa,Iso-C16:0 CoA Isohexadecanoyl-CoA | cytosol | - | g.23113.CDS.2965 | -
15-methyl-hexa-decanoyl-ACP[acyl-carrier-protein] transferase | 15-methyl-hexa-decanoyl-ACP + CoA <=> acyl carrier protein + fa11coa, Iso-C17:0 CoA Isoheptadecanoyl-CoA | cytosol | - | g.23113.CDS.2965 | -
13-methyl-tetra-decanoyl-ACP[acyl-carrier-protein] transferase | 13-methyl-tetra-decanoyl-ACP + CoA <=> acyl carrier protein + fa3coa,Iso-C15:0 CoA Isopentadecanoyl-CoA | cytosol | - | g.23113.CDS.2965 | -
12-methyl-tridecanoyl-ACP[acyl-carrier-protein] transferase | 12-methyl-tridecanoyl-ACP + CoA <=> acyl carrier protein + fa1coa,Iso-C14:0 CoA Isotetradecanoyl-CoA | cytosol | - | g.23113.CDS.2965 | -
3-methylbutanoyl-CoA[acyl-carrier-protein] transferase | acyl carrier protein + Isovaleryl-CoA <=> 3-methylbutanoyl-ACP,isovaleryl-ACP + CoA | cytosol | - | g.23113.CDS.2965 | -
hexadecanoyl-ACP[acyl-carrier-protein] transferase | CoA + Palmitoyl-ACP (n-C16:0ACP) <=> acyl carrier protein + Palmitoyl-CoA (n-C16:0CoA) | cytosol | - | g.23113.CDS.2965 | -
stearyl-ACP[acyl-carrier-protein] transferase | CoA + Octadecanoyl-ACP (n-C18:0ACP) <=> acyl carrier protein + Stearoyl-CoA (n-C18:0CoA) | cytosol | - | g.23113.CDS.2965 | -
tetradecanoyl-ACP[acyl-carrier-protein] transferase | CoA + Myristoyl-ACP (n-C14:0ACP) <=> acyl carrier protein + Tetradecanoyl-CoA (n-C14:0CoA) | cytosol | - | g.23113.CDS.2965 | -
myristoyl-1-acylglycerol-3-phosphate O-acyltransferase | 1-tetradecanoyl-sn-glycerol 3-phosphate + Tetradecanoyl-CoA (n-C14:0CoA) => CoA + 1,2-ditetradecanoyl-sn-glycerol 3-phosphate | cytosol | - | g.23113.CDS.3638 | -
CDP-diacylglycerol synthetase (n-C14:0) | CTP + H+ + 1,2-ditetradecanoyl-sn-glycerol 3-phosphate => CDP-1,2-ditetradecanoylglycerol + Diphosphate | cytosol | 2.7.7.41 | g.23113.CDS.2086 | -
CDP-Diacylglycerol pyrophostatase (n-C14:0) | CDP-1,2-ditetradecanoylglycerol + H2O => CMP + 2 H+ + 1,2-ditetradecanoyl-sn-glycerol 3-phosphate | cytosol | 3.6.1.26 | g.23113.CDS.1390 or g.23113.CDS.1853 | -
Phosphatidylglycerol synthase (n-C14:0) | CDP-1,2-ditetradecanoylglycerol + Glycerol 3-phosphate => CMP + H+ + Phosphatidylglycerophosphate (ditetradecanoyl, n-C14:0) | cytosol | - | g.23113.CDS.3903 | -
phosphatidylglycerol phosphate phosphatase (n-C14:0) | H2O + Phosphatidylglycerophosphate (ditetradecanoyl, n-C14:0) => Phosphatidylglycerol (ditetradecanoyl, n-C14:0) + phosphate | cytosol | - | ((g.23113.CDS.4033)) or ((g.23113.CDS.2821)) | -
myristoyl-cardiolipin synthase | 2 Phosphatidylglycerol (ditetradecanoyl, n-C14:0) <=> cardiolipin (tetratetradecanoyl, n-C14:0) + Glycerol | cytosol | - | g.23113.CDS.517 or g.23113.CDS.769 | -
palmitoyl-cardiolipin synthase | 2 Phosphatidylglycerol (dihexadecanoyl, n-C16:0) <=> cardiolipin (tetrahexadecanoyl, n-C16:0) + Glycerol | cytosol | - | g.23113.CDS.517 or g.23113.CDS.769 | -
stearoyl-cardiolipin synthase | 2 Phosphatidylglycerol (dioctadecanoyl, n-C18:0) <=> cardiolipin (tetraoctadecanoyl, n-C18:0) + Glycerol | cytosol | - | g.23113.CDS.769 or g.23113.CDS.517 | -
anteisopentadecanoyl-cardiolipin synthase | 2 Phosphatidylglycerol (12-methyl-tetradecanoyl, anteiso-C15) <=> cardiolipin (12-methyl-tetradecanoyl, anteiso-C15) + Glycerol | cytosol | - | g.23113.CDS.517 or g.23113.CDS.769 | -
anteisoheptadecanoyl-cardiolipin synthase | 2 Phosphatidylglycerol (14-methyl-hexadecanoyl, anteiso-C17) <=> cardiolipin (14-methyl-hexadecanoyl, anteiso-C17) + Glycerol | cytosol | - | g.23113.CDS.769 or g.23113.CDS.517 | -
isotetradecanoyl-cardiolipin synthase | 2 Phosphatidylglycerol (12-methyltridecanoyl, iso-C14) <=> cardiolipin (12-methyl-tridecanoyl, iso-C14) + Glycerol | cytosol | - | g.23113.CDS.769 or g.23113.CDS.517 | -
isopentadecanoyl-cardiolipin synthase | 2 Phosphatidylglycerol (13-methyltetradecanoyl, iso-C15) <=> cardiolipin (13-methyl-tetradecanoyl, iso-C15) + Glycerol | cytosol | - | g.23113.CDS.769 or g.23113.CDS.517 | -
isohexadecanoyl-cardiolipin synthase | 2 Phosphatidylglycerol (14-methylpentadecanoyl, iso-C16) <=> cardiolipin (14-methyl-pentadecanoyl, iso-C16) + Glycerol | cytosol | - | g.23113.CDS.769 or g.23113.CDS.517 | -
isoheptadecanoyl-cardiolipin synthase | 2 Phosphatidylglycerol (15-methyl-hexadecanoyl, iso-C17) <=> cardiolipin (15-methyl-hexadecanoyl, iso-C17) + Glycerol | cytosol | - | g.23113.CDS.769 or g.23113.CDS.517 | -
Glycerol dehydrogenase | Glycerol + NAD+ => glycerone + H+ + NADH | cytosol | 1.1.1.6 | ((g.23113.CDS.2428 or g.23113.CDS.2999)) or ((g.23113.CDS.2428 or g.23113.CDS.2999)) | -
dihydroxyacetone kinase | ATP + glycerone => ADP + Dihydroxyacetone phosphate + H+ | cytosol | 2.7.1.29 | g.23113.CDS.2208 | -
Alkaline Phosphatase | Dihydroxyacetone phosphate + H2O => glycerone + phosphate | cytosol | 3.1.3, 3.1.3.1, 3.1.3.2 | g.23113.CDS.1179 | -
Glycerol-3-Phosphate Dehydrogenase (NAD) | Glycerol 3-phosphate + NAD+ <=> Dihydroxyacetone phosphate + H+ + NADH | cytosol | 1.1.1.8, 1.1.1.94 | ((g.23113.CDS.2970)) or ((g.23113.CDS.2970)) | -
glycerol-3-phosphate dehydrogenase (NADP) | Glycerol 3-phosphate + NADP+ <=> Dihydroxyacetone phosphate + H+ + NADPH | cytosol | 1.1.1.94 | ((g.23113.CDS.2970)) or ((g.23113.CDS.2970)) | -
Glycerol Kinase | ATP + Glycerol => ADP + Glycerol 3-phosphate + H+ | cytosol | 2.7.1.30 | g.23113.CDS.2450 | -
glycerol-3-phosphate acyltransferase (C12:0) | Dodecanoyl-ACP (n-C12:0ACP) + Glycerol 3-phosphate => 1-acyl-sn-glycerol 3-phosphate(2-) + acyl carrier protein | cytosol | 2.3.1.15 | ((g.23113.CDS.3513)) or ((g.23113.CDS.118) and (g.23113.CDS.2243)) | -
1-tetradecanoyl-sn-glycerol 3-phosphate O-acyltransferase (n-C12:0) | 1-acyl-sn-glycerol 3-phosphate(2-) + Dodecanoyl-ACP (n-C12:0ACP) => acyl carrier protein + 1,2-didodecanoyl-sn-glycerol 3-phosphate | cytosol | 2.3.1.51 | g.23113.CDS.3638 | -
CDP-diacylglycerol synthetase (n-C12:0) | CTP + H+ + 1,2-didodecanoyl-sn-glycerol 3-phosphate => CDP-1,2-didodecanoylglycerol + Diphosphate | cytosol | 2.7.7.41 | g.23113.CDS.2086 | -
CDP-Diacylglycerol pyrophostatase (n-C12:0) | CDP-1,2-didodecanoylglycerol + H2O => CMP + 2 H+ + 1,2-didodecanoyl-sn-glycerol 3-phosphate | cytosol | 3.6.1.26 | g.23113.CDS.1390 or g.23113.CDS.1853 | -
Phosphatidylglycerol synthase (n-C12:0) | CDP-1,2-didodecanoylglycerol + Glycerol 3-phosphate => CMP + H+ + Phosphatidylglycerophosphate (didodecanoyl, n-C12:0) | cytosol | 2.7.8.5 | g.23113.CDS.3903 | -
phosphatidylglycerol phosphate phosphatase (n-C14:0) | H2O + Phosphatidylglycerophosphate (didodecanoyl, n-C12:0) => Phosphatidylglycerol (didodecanoyl, n-C12:0) + phosphate | cytosol | 3.1.3.27 | ((g.23113.CDS.4033)) or ((g.23113.CDS.2821)) | -
Phosphatidylserine syntase (n-C12:0) | CDP-1,2-didodecanoylglycerol + L-serine => CMP + H+ + phosphatidylserine (didodecanoyl, n-C12:0) | cytosol | 2.7.8.8 | g.23113.CDS.794 | -
Phosphatidylserine decarboxylase (n-C12:0) | H+ + phosphatidylserine (didodecanoyl, n-C12:0) => CO2 + phosphatidylethanolamine (didodecanoyl, n-C12:0) | cytosol | 4.1.1.65 | g.23113.CDS.2190 | -
Lysophospholipase L1 (2-acylglycerophosphotidate, n-C12:0) | 1-acyl-sn-glycerol 3-phosphate(2-) + H2O => laurate + Glycerol 3-phosphate + H+ | cytosol | - | g.23113.CDS.1560 | -
glycerol-3-phosphate acyltransferase (C14:0) | Glycerol 3-phosphate + Myristoyl-ACP (n-C14:0ACP) => 1-tetradecanoyl-sn-glycerol 3-phosphate + acyl carrier protein | cytosol | 2.3.1.15 | ((g.23113.CDS.3513)) or ((g.23113.CDS.118) and (g.23113.CDS.2243)) | -
1-tetradecanoyl-sn-glycerol 3-phosphate O-acyltransferase (n-C14:0) | 1-tetradecanoyl-sn-glycerol 3-phosphate + Myristoyl-ACP (n-C14:0ACP) => acyl carrier protein + 1,2-ditetradecanoyl-sn-glycerol 3-phosphate | cytosol | 2.3.1.51 | g.23113.CDS.3638 | -
Lysophospholipase L1 (2-acylglycerophosphotidate, n-C14:0) | 1-tetradecanoyl-sn-glycerol 3-phosphate + H2O => Glycerol 3-phosphate + H+ + tetradecanoate (n-C14:0) | cytosol | - | g.23113.CDS.1560 | -
glycerol-3-phosphate acyltransferase (C14:1) | Glycerol 3-phosphate + cis-tetradec-7-enoyl-[acyl-carrier protein] (n-C14:1) => 1-tetradec-7-enoyl-sn-glycerol 3-phosphate + acyl carrier protein | cytosol | 2.3.1.15 | ((g.23113.CDS.3513)) or ((g.23113.CDS.118) and (g.23113.CDS.2243)) | -
1-tetradec-7-enoyl-sn-glycerol 3-phosphate O-acyltransferase (n-C14:1) | 1-tetradec-7-enoyl-sn-glycerol 3-phosphate + cis-tetradec-7-enoyl-[acyl-carrier protein] (n-C14:1) => acyl carrier protein + 1,2-ditetradec-7-enoyl-sn-glycerol 3-phosphate | cytosol | 2.3.1.51 | g.23113.CDS.3638 | -
CDP-diacylglycerol synthetase (n-C14:1) | CTP + H+ + 1,2-ditetradec-7-enoyl-sn-glycerol 3-phosphate => CDP-1,2-ditetradec-7-enoylglycerol + Diphosphate | cytosol | 2.7.7.41 | g.23113.CDS.2086 | -
CDP-Diacylglycerol pyrophostatase (n-C14:1) | CDP-1,2-ditetradec-7-enoylglycerol + H2O => CMP + 2 H+ + 1,2-ditetradec-7-enoyl-sn-glycerol 3-phosphate | cytosol | 3.6.1.26 | g.23113.CDS.1390 or g.23113.CDS.1853 | -
Phosphatidylglycerol synthase (n-C14:1) | CDP-1,2-ditetradec-7-enoylglycerol + Glycerol 3-phosphate => CMP + H+ + Phosphatidylglycerophosphate (ditetradec-7-enoyl, n-C14:1) | cytosol | - | g.23113.CDS.3903 | -
phosphatidylglycerol phosphate phosphatase (n-C14:1) | H2O + Phosphatidylglycerophosphate (ditetradec-7-enoyl, n-C14:1) => Phosphatidylglycerol (ditetradec-7-enoyl, n-C14:1) + phosphate | cytosol | - | ((g.23113.CDS.4033)) or ((g.23113.CDS.2821)) | -
Phosphatidylserine syntase (n-C14:1) | CDP-1,2-ditetradec-7-enoylglycerol + L-serine => CMP + H+ + phosphatidylserine (ditetradec-7-enoyl, n-C14:1) | cytosol | - | g.23113.CDS.794 | -
Phosphatidylserine decarboxylase (n-C14:1) | H+ + phosphatidylserine (ditetradec-7-enoyl, n-C14:1) => CO2 + phosphatidylethanolamine (ditetradec-7-enoyl, n-C14:1) | cytosol | - | g.23113.CDS.2190 | -
Lysophospholipase L1 (2-acylglycerophosphotidate, n-C14:1) | 1-tetradec-7-enoyl-sn-glycerol 3-phosphate + H2O => Glycerol 3-phosphate + H+ + tetradecenoate (n-C14:1) | cytosol | - | g.23113.CDS.1560 | -
glycerol-3-phosphate acyltransferase (C16:0) | Glycerol 3-phosphate + Palmitoyl-ACP (n-C16:0ACP) => 1-hexadecanoyl-sn-glycerol 3-phosphate + acyl carrier protein | cytosol | 2.3.1.15 | ((g.23113.CDS.3513)) or ((g.23113.CDS.118) and (g.23113.CDS.2243)) | -
palmitoyl-1-acylglycerol-3-phosphate O-acyltransferase | 1-hexadecanoyl-sn-glycerol 3-phosphate + Palmitoyl-CoA (n-C16:0CoA) => CoA + 1,2-dihexadecanoyl-sn-glycerol 3-phosphate | cytosol | - | g.23113.CDS.3638 | -
CDP-diacylglycerol synthetase (n-C16:0) | CTP + H+ + 1,2-dihexadecanoyl-sn-glycerol 3-phosphate => CDP-1,2-dihexadecanoylglycerol + Diphosphate | cytosol | 2.7.7.41 | g.23113.CDS.2086 | -
CDP-Diacylglycerol pyrophostatase (n-C16:0) | CDP-1,2-dihexadecanoylglycerol + H2O => CMP + 2 H+ + 1,2-dihexadecanoyl-sn-glycerol 3-phosphate | cytosol | 3.6.1.26 | g.23113.CDS.1390 or g.23113.CDS.1853 | -
Phosphatidylglycerol synthase (n-C16:0) | CDP-1,2-dihexadecanoylglycerol + Glycerol 3-phosphate => CMP + H+ + Phosphatidylglycerophosphate (dihexadecanoyl, n-C16:0) | cytosol | 2.7.8.5 | g.23113.CDS.3903 | -
phosphatidylglycerol phosphate phosphatase (n-C16:0) | H2O + Phosphatidylglycerophosphate (dihexadecanoyl, n-C16:0) => Phosphatidylglycerol (dihexadecanoyl, n-C16:0) + phosphate | cytosol | 3.1.3.27 | ((g.23113.CDS.4033)) or ((g.23113.CDS.2821)) | -
Phosphatidylserine syntase (n-C16:0) | CDP-1,2-dihexadecanoylglycerol + L-serine => CMP + H+ + phosphatidylserine (dihexadecanoyl, n-C16:0) | cytosol | 2.7.8.8 | g.23113.CDS.794 | -
Phosphatidylserine decarboxylase (n-C16:0) | H+ + phosphatidylserine (dihexadecanoyl, n-C16:0) => CO2 + phosphatidylethanolamine (dihexadecanoyl, n-C16:0) | cytosol | 4.1.1.65 | g.23113.CDS.2190 | -
1-hexadecanoyl-sn-glycerol 3-phosphate O-acyltransferase (n-C16:0) | 1-hexadecanoyl-sn-glycerol 3-phosphate + Palmitoyl-ACP (n-C16:0ACP) => acyl carrier protein + 1,2-dihexadecanoyl-sn-glycerol 3-phosphate | cytosol | 2.3.1.51 | g.23113.CDS.3638 | -
Lysophospholipase L1 (2-acylglycerophosphotidate, n-C16:0) | 1-hexadecanoyl-sn-glycerol 3-phosphate + H2O => Glycerol 3-phosphate + H+ + Hexadecanoate (n-C16:0) | cytosol | - | g.23113.CDS.1560 | -
glycerol-3-phosphate acyltransferase (C16:1) | Glycerol 3-phosphate + cis-hexadec-9-enoyl-[acyl-carrier protein] (n-C16:1) => 1-hexadec-9-enoyl-sn-glycerol 3-phosphate + acyl carrier protein | cytosol | 2.3.1.15 | ((g.23113.CDS.3513)) or ((g.23113.CDS.118) and (g.23113.CDS.2243)) | -
1-hexadec-7-enoyl-sn-glycerol 3-phosphate O-acyltransferase (n-C16:1) | 1-hexadec-9-enoyl-sn-glycerol 3-phosphate + cis-hexadec-9-enoyl-[acyl-carrier protein] (n-C16:1) => acyl carrier protein + 1,2-dihexadec-9-enoyl-sn-glycerol 3-phosphate | cytosol | 2.3.1.51 | g.23113.CDS.3638 | -
CDP-diacylglycerol synthetase (n-C16:1) | CTP + H+ + 1,2-dihexadec-9-enoyl-sn-glycerol 3-phosphate => CDP-1,2-dihexadec-9-enoylglycerol + Diphosphate | cytosol | 2.7.7.41 | g.23113.CDS.2086 | -
CDP-Diacylglycerol pyrophostatase (n-C16:1) | CDP-1,2-dihexadec-9-enoylglycerol + H2O => CMP + 2 H+ + 1,2-dihexadec-9-enoyl-sn-glycerol 3-phosphate | cytosol | 3.6.1.26 | g.23113.CDS.1853 or g.23113.CDS.1390 | -
Phosphatidylglycerol synthase (n-C16:1) | CDP-1,2-dihexadec-9-enoylglycerol + Glycerol 3-phosphate => CMP + H+ + Phosphatidylglycerophosphate (dihexadec-9-enoyl, n-C16:1) | cytosol | 2.7.8.5 | g.23113.CDS.3903 | -
phosphatidylglycerol phosphate phosphatase (n-C16:1) | H2O + Phosphatidylglycerophosphate (dihexadec-9-enoyl, n-C16:1) => Phosphatidylglycerol (dihexadec-9-enoyl, n-C16:1) + phosphate | cytosol | 3.1.3.27 | ((g.23113.CDS.4033)) or ((g.23113.CDS.2821)) | -
Phosphatidylserine syntase (n-C16:1) | CDP-1,2-dihexadec-9-enoylglycerol + L-serine => CMP + H+ + phosphatidylserine (dihexadec-9-enoyl, n-C16:1) | cytosol | 2.7.8.8 | g.23113.CDS.794 | -
Phosphatidylserine decarboxylase (n-C16:1) | H+ + phosphatidylserine (dihexadec-9-enoyl, n-C16:1) => CO2 + phosphatidylethanolamine (dihexadec-9enoyl, n-C16:1) | cytosol | 4.1.1.65 | g.23113.CDS.2190 | -
Lysophospholipase L1 (2-acylglycerophosphotidate, n-C16:1) | 1-hexadec-9-enoyl-sn-glycerol 3-phosphate + H2O => Glycerol 3-phosphate + H+ + Hexadecenoate (n-C16:1) | cytosol | - | g.23113.CDS.1560 | -
glycerol-3-phosphate acyltransferase (C18:0) | Glycerol 3-phosphate + Octadecanoyl-ACP (n-C18:0ACP) => 1-octadecanoyl-sn-glycerol 3-phosphate + acyl carrier protein | cytosol | 2.3.1.15 | ((g.23113.CDS.3513)) or ((g.23113.CDS.118) and (g.23113.CDS.2243)) | -
stearoyl-1-acylglycerol-3-phosphate O-acyltransferase | 1-octadecanoyl-sn-glycerol 3-phosphate + Stearoyl-CoA (n-C18:0CoA) => CoA + 1,2-dioctadecanoyl-sn-glycerol 3-phosphate | cytosol | - | g.23113.CDS.3638 | -
CDP-diacylglycerol synthetase (n-C18:0) | CTP + H+ + 1,2-dioctadecanoyl-sn-glycerol 3-phosphate => CDP-1,2-dioctadecanoylglycerol + Diphosphate | cytosol | 2.7.7.41 | g.23113.CDS.2086 | -
CDP-Diacylglycerol pyrophostatase (n-C18:0) | CDP-1,2-dioctadecanoylglycerol + H2O => CMP + 2 H+ + 1,2-dioctadecanoyl-sn-glycerol 3-phosphate | cytosol | 3.6.1.26 | g.23113.CDS.1390 or g.23113.CDS.1853 | -
Phosphatidylglycerol synthase (n-C18:0) | CDP-1,2-dioctadecanoylglycerol + Glycerol 3-phosphate => CMP + H+ + Phosphatidylglycerophosphate (dioctadecanoyl, n-C18:0) | cytosol | 2.7.8.5 | g.23113.CDS.3903 | -
phosphatidylglycerol phosphate phosphatase (n-C18:0) | H2O + Phosphatidylglycerophosphate (dioctadecanoyl, n-C18:0) => Phosphatidylglycerol (dioctadecanoyl, n-C18:0) + phosphate | cytosol | 3.1.3.27 | ((g.23113.CDS.4033)) or ((g.23113.CDS.2821)) | -
Phosphatidylserine syntase (n-C18:0) | CDP-1,2-dioctadecanoylglycerol + L-serine => CMP + H+ + phosphatidylserine (dioctadecanoyl, n-C18:0) | cytosol | 2.7.8.8 | g.23113.CDS.794 | -
Phosphatidylserine decarboxylase (n-C18:0) | H+ + phosphatidylserine (dioctadecanoyl, n-C18:0) => CO2 + phosphatidylethanolamine (dioctadecanoyl, n-C18:0) | cytosol | 4.1.1.65 | g.23113.CDS.2190 | -
1-octadecanoyl-sn-glycerol 3-phosphate O-acyltransferase (n-C18:0) | 1-octadecanoyl-sn-glycerol 3-phosphate + Octadecanoyl-ACP (n-C18:0ACP) => acyl carrier protein + 1,2-dioctadecanoyl-sn-glycerol 3-phosphate | cytosol | 2.3.1.51 | g.23113.CDS.3638 | -
Lysophospholipase L1 (2-acylglycerophosphotidate, n-C18:0) | 1-octadecanoyl-sn-glycerol 3-phosphate + H2O => Glycerol 3-phosphate + H+ + octadecanoate (n-C18:0) | cytosol | - | g.23113.CDS.1560 | -
glycerol-3-phosphate acyltransferase (C18:1) | Glycerol 3-phosphate + cis-octadec-11-enoyl-[acyl-carrier protein] (n-C18:1) => 1-octadec-11-enoyl-sn-glycerol 3-phosphate + acyl carrier protein | cytosol | 2.3.1.15 | ((g.23113.CDS.3513)) or ((g.23113.CDS.2243) and (g.23113.CDS.118)) | -
1-octadec-7-enoyl-sn-glycerol 3-phosphate O-acyltransferase (n-C18:1) | 1-octadec-11-enoyl-sn-glycerol 3-phosphate + cis-octadec-11-enoyl-[acyl-carrier protein] (n-C18:1) => acyl carrier protein + 1,2-dioctadec-11-enoyl-sn-glycerol 3-phosphate | cytosol | 2.3.1.51 | g.23113.CDS.3638 | -
CDP-diacylglycerol synthetase (n-C18:1) | CTP + H+ + 1,2-dioctadec-11-enoyl-sn-glycerol 3-phosphate => CDP-1,2-dioctadec-11-enoylglycerol + Diphosphate | cytosol | 2.7.7.41 | g.23113.CDS.2086 | -
CDP-Diacylglycerol pyrophostatase (n-C18:1) | CDP-1,2-dioctadec-11-enoylglycerol + H2O => CMP + 2 H+ + 1,2-dioctadec-11-enoyl-sn-glycerol 3-phosphate | cytosol | 3.6.1.26 | g.23113.CDS.1390 or g.23113.CDS.1853 | -
Phosphatidylglycerol synthase (n-C18:1) | CDP-1,2-dioctadec-11-enoylglycerol + Glycerol 3-phosphate => CMP + H+ + Phosphatidylglycerophosphate (dioctadec-11-enoyl, n-C18:1) | cytosol | 2.7.8.5 | g.23113.CDS.3903 | -
phosphatidylglycerol phosphate phosphatase (n-C18:1) | H2O + Phosphatidylglycerophosphate (dioctadec-11-enoyl, n-C18:1) => Phosphatidylglycerol (dioctadec-11-enoyl, n-C18:1) + phosphate | cytosol | 3.1.3.27 | ((g.23113.CDS.4033)) or ((g.23113.CDS.2821)) | -
Phosphatidylserine syntase (n-C18:1) | CDP-1,2-dioctadec-11-enoylglycerol + L-serine => CMP + H+ + phosphatidylserine (dioctadec-11-enoyl, n-C18:1) | cytosol | 2.7.8.8 | g.23113.CDS.794 | -
Phosphatidylserine decarboxylase (n-C18:1) | H+ + phosphatidylserine (dioctadec-11-enoyl, n-C18:1) => CO2 + phosphatidylethanolamine (dioctadec-11-enoyl, n-C18:1) | cytosol | 4.1.1.65 | g.23113.CDS.2190 | -
Lysophospholipase L1 (2-acylglycerophosphotidate, n-C18:1) | 1-octadec-11-enoyl-sn-glycerol 3-phosphate + H2O => Glycerol 3-phosphate + H+ + octadecenoate (n-C18:1) | cytosol | - | g.23113.CDS.1560 | -
anteisopentadecanoyl-glycerol-3-phosphate O-acyltransferase | fa4coa,Anteiso-C15:0 CoA Anteisopentadecanoyl-CoA + Glycerol 3-phosphate + H+ => 1-anteisopentadecanoyl-sn-glycerol 3-phosphate (12-methyl-tetradecanoyl, anteiso-C15) + CoA | cytosol | - | ((g.23113.CDS.3513)) or ((g.23113.CDS.2243) and (g.23113.CDS.118)) | -
anteisopentadecanoyl-1-acylglycerol-3-phosphate O-acyltransferase | 1-anteisopentadecanoyl-sn-glycerol 3-phosphate (12-methyl-tetradecanoyl, anteiso-C15) + fa4coa,Anteiso-C15:0 CoA Anteisopentadecanoyl-CoA => CoA + H+ + 1,2-dianteisopentadecanoyl-sn-glycerol 3-phosphate (12-methyl-tetradecanoyl, anteiso-C15) | cytosol | - | g.23113.CDS.3638 | -
anteisopentadecanoyl-phosphatidate cytidylyltransferase | CTP + H+ + 1,2-dianteisopentadecanoyl-sn-glycerol 3-phosphate (12-methyl-tetradecanoyl, anteiso-C15) => CDP-1,2-dianteisopentadecanoylglycerol (12-methyl-tetradecanoyl, anteiso-C15) + Diphosphate | cytosol | - | g.23113.CDS.2086 | -
anteisopentadecanoyl-CDPdiacylglycerolsn-glycerol-3-phosphate 3-phosphatidyltransferase | CDP-1,2-dianteisopentadecanoylglycerol (12-methyl-tetradecanoyl, anteiso-C15) + Glycerol 3-phosphate => CMP + H+ + Phosphatidylglycerophosphate (12-methyl-tetradecanoyl, anteiso-C15) | cytosol | - | g.23113.CDS.3903 | -
anteisopentadecanoyl-Phosphatidylglycerophosphate phosphohydrolase | H2O + Phosphatidylglycerophosphate (12-methyl-tetradecanoyl, anteiso-C15) => Phosphatidylglycerol (12-methyl-tetradecanoyl, anteiso-C15) + phosphate | cytosol | - | ((g.23113.CDS.4033)) or ((g.23113.CDS.2821)) | -
anteisopentadecanoyl-CDPdiacylglycerol-serine O-phosphatidyltransferase | CDP-1,2-dianteisopentadecanoylglycerol (12-methyl-tetradecanoyl, anteiso-C15) + L-serine => CMP + H+ + Phosphatidylserine (12-methyl-tetradecanoyl, anteiso-C15) | cytosol | - | g.23113.CDS.794 | -
anteisopentadecanoyl-phosphatidylserine decarboxylase | H+ + Phosphatidylserine (12-methyl-tetradecanoyl, anteiso-C15) => CO2 + Phosphatidylethanolamine (12-methyl-tetradecanoyl, anteiso-C15) | cytosol | - | g.23113.CDS.2190 | -
anteisoheptadecanoyl-glycerol-3-phosphate O-acyltransferase | fa12coa,Anteiso-C17:0 CoA Anteisoheptadecanoyl-CoA + Glycerol 3-phosphate => 1-anteisoheptadecanoyl-sn-glycerol 3-phosphate (14-methyl-hexadecanoyl, anteiso-C17) + CoA | cytosol | - | ((g.23113.CDS.3513)) or ((g.23113.CDS.2243) and (g.23113.CDS.118)) | -